Lactobacillus fermentum CECT 5716 (Tjmoutinho/Lactobacillus): Methane metabolism
Organism: Limosilactobacillus fermentum CECT 5716
3 reactions and 4 genes.
The model file names no subsystems; reactions are grouped by the subsystem or pathway that their identifiers have in BiGG, VMH, KEGG or MetaCyc, so a group may be only a fragment of its pathway.

- D-arabino-6-Phospho-hex-3-ulose <-> D-fructose-6-phosphate in the cytosol. D-arabino-hex-3-ulose-6-phosphate isomerase (EC 5.3.1.27), encoded by 712938_._3_._peg_._392.
- ATP + D-fructose-6-phosphate <-> ADP + H+ + D-fructose-1,6-bisphosphate in the cytosol. ATP:D-fructose-6-phosphate 1-phosphotransferase (EC 2.7.1.11), encoded by 712938_._3_._peg_._1650 or 712938_._3_._peg_._1925.
- H2O + D-fructose-1,6-bisphosphate -> Phosphate + D-fructose-6-phosphate in the cytosol. D-Fructose-1,6-bisphosphate 1-phosphohydrolase (EC 3.1.3.11), encoded by 712938_._3_._peg_._861.

Genes: 712938_._3_._peg_._1650, 712938_._3_._peg_._1925, 712938_._3_._peg_._861, 712938_._3_._peg_._392